Lactobacillus rhamnosus GG ATCC 53103 (Tjmoutinho/Lactobacillus): Glyoxylate and dicarboxylate metabolism
Organism: Lacticaseibacillus rhamnosus GG
8 reactions and 8 genes.
The model file names no subsystems; reactions are grouped by the subsystem or pathway that their identifiers have in BiGG, VMH, KEGG or MetaCyc, so a group may be only a fragment of its pathway.

reaction | equation | compartment | EC | gene rule | PMID
rxn01280_c: (R)-Glycerate:NAD+ oxidoreductase | NAD + Glycerate ⇌ NADH + H+ + Tartronate semialdehyde | cytosol | 1.1.1.60 | 568703_._30_._peg_._294 or 568703_._30_._peg_._294 | -
rxn01281_c: (R)-Glycerate:NADP+ oxidoreductase | NADP + Glycerate ⇌ NADPH + H+ + Tartronate semialdehyde | cytosol | 1.1.1.60 | 568703_._30_._peg_._294 or 568703_._30_._peg_._294 | -
rxn00908_c: glycine synthase | NAD + Glycine + Tetrahydrofolate ⇌ NADH + CO2 + NH3 + 5-10-Methylenetetrahydrofolate | cytosol | 1.4.4.2, 1.8.1.4, 2.1.2.10 | 568703_._30_._peg_._1812 | -
rxn00328_c: 4-hydroxy-2-oxoglutarate glyoxylate-lyase (pyruvate-forming) | 4-Hydroxy-2-oxoglutarate ⇌ Pyruvate + Glyoxalate | cytosol | 4.1.3.16, 4.1.3.42 | ((568703_._30_._peg_._55 or 568703_._30_._peg_._63) and 568703_._30_._peg_._55) or 568703_._30_._peg_._55 | -
rxn00324_c: Glycolate:NADP+ oxidoreductase | NADP + Glycolate ⇌ NADPH + Glyoxalate + H+ | cytosol | 1.1.1.26, 1.1.1.79 | 568703_._30_._peg_._229 and 568703_._30_._peg_._229 | -
rxn00512_c: Glycolate:NAD+ oxidoreductase | NAD + Glycolate ⇌ NADH + Glyoxalate + H+ | cytosol | 1.1.1.26, 1.1.1.29, 1.1.99.14 | (568703_._30_._peg_._229 and 568703_._30_._peg_._229) or 568703_._30_._peg_._229 | -
rxn00980_c: 2-Phosphoglycolate phosphohydrolase | H2O + 2-Phosphoglycolate → Phosphate + Glycolate | cytosol | 3.1.3.18 | 568703_._30_._peg_._747 | -
rxn01014_c: hydroxypyruvate carboxy-lyase (glycolaldehyde-forming) | H+ + Hydroxypyruvate ⇌ CO2 + Glycolaldehyde | cytosol | 4.1.1.40 | 568703_._30_._peg_._1222 or 568703_._30_._peg_._1223 | -